Gut microbiome atlas model msp_0221: genome-scale metabolic model of Acidaminococcus intestini (metagenomic species pangenome msp_0221)
An automatically built model of a metagenomic species pangenome from the Human Gut Microbiome Atlas. It has no gene rules.

The model has 1630 reactions, 1607 metabolites and 0 genes. Metabolites by compartment: cytosol 1463, boundary 143, extracellularC 1.
The model file names no subsystems; reactions are grouped by the subsystem or pathway that their identifiers have in BiGG, VMH, KEGG or MetaCyc, so a group may be only a fragment of its pathway.

Subsystems (reactions, genes):
- Reactions with no subsystem: 483, 0
- Transport: 154, 0
- Exchange and demand reactions: 134, 0
- Purine metabolism: 60, 0
- Pyrimidine metabolism: 46, 0
- Fatty acid biosynthesis: 44, 0
- Cysteine and methionine metabolism: 36, 0
- Arginine and proline metabolism: 23, 0
- Amino sugar and nucleotide sugar metabolism: 21, 0
- Glycolysis / Gluconeogenesis: 20, 0
- Glycine, serine and threonine metabolism: 19, 0
- Phenylalanine, tyrosine and tryptophan biosynthesis: 19, 0
- Porphyrin and chlorophyll metabolism: 18, 0
- Alanine, aspartate and glutamate metabolism: 17, 0
- Lysine biosynthesis: 17, 0
- Aminoacyl-tRNA biosynthesis: 17, 0
- Starch and sucrose metabolism: 16, 0
- Nicotinate and nicotinamide metabolism: 16, 0
- Terpenoid backbone biosynthesis: 16, 0
- Lipopolysaccharide biosynthesis: 16, 0
- Glyoxylate and dicarboxylate metabolism: 14, 0
- Pentose phosphate pathway: 14, 0
- Folate biosynthesis: 13, 0
- Glycerophospholipid metabolism: 13, 0
- Histidine metabolism: 13, 0
- Pantothenate and CoA biosynthesis: 12, 0
- Valine, leucine and isoleucine biosynthesis: 12, 0
- Pyruvate metabolism: 11, 0
- Phenylalanine metabolism: 11, 0
- Fatty Acid Degradation: 11, 0
- One carbon pool by folate: 11, 0
- Drug metabolism - other enzymes: 11, 0
- Butanoate metabolism: 10, 0
- Thiamine metabolism: 10, 0
- Glycerolipid metabolism: 10, 0
- Benzoate degradation: 9, 0
- Riboflavin metabolism: 9, 0
- Citrate cycle (TCA cycle): 9, 0
- Tryptophan metabolism: 9, 0
- Fructose and mannose metabolism: 9, 0
- Vitamin B6 metabolism: 8, 0
- Glutathione metabolism: 8, 0
- Peptidoglycan biosynthesis: 8, 0
- Streptomycin biosynthesis: 7, 0
- Propanoate metabolism: 7, 0
- Cyanoamino acid metabolism: 7, 0
- Nitrogen metabolism: 6, 0
- Methane metabolism: 6, 0
- Valine, leucine and isoleucine degradation: 6, 0
- Aminobenzoate degradation: 6, 0
- Ascorbate and aldarate metabolism: 6, 0
- Selenocompound metabolism: 6, 0
- beta-Alanine metabolism: 5, 0
- Pentose and glucuronate interconversions: 5, 0
- Galactose metabolism: 5, 0
- Ubiquinone and other terpenoid-quinone biosynthesis: 5, 0
- Biotin metabolism: 5, 0
- Chloroalkane and chloroalkene degradation: 5, 0
- Taurine and hypotaurine metabolism: 4, 0
- D-Glutamine and D-glutamate metabolism: 4, 0
- Sulfur metabolism: 4, 0
- Primary bile acid biosynthesis: 4, 0
- Synthesis and degradation of ketone bodies: 3, 0
- Tyrosine metabolism: 3, 0
- Phenylpropanoid biosynthesis: 3, 0
- Styrene degradation: 3, 0
- alpha-Linolenic acid metabolism: 3, 0
- Nitrotoluene degradation: 3, 0
- D-Alanine metabolism: 2, 0
- Lysine degradation: 2, 0
- Carbon fixation in photosynthetic organisms: 2, 0
- Fatty acid elongation: 2, 0
- Inositol phosphate metabolism: 2, 0
- L-idonate degradation: 2, 0
- C5-Branched dibasic acid metabolism: 2, 0
- D-Arginine and D-ornithine metabolism: 2, 0
- Phosphonate and phosphinate metabolism: 2, 0
- Butirosin and neomycin biosynthesis: 2, 0
- arsenate detoxification III (mycothiol): 2, 0
- Naphthalene degradation: 2, 0
- Ether lipid metabolism: 2, 0
- (aminomethyl)phosphonate degradation: 1, 0
- pyruvate fermentation to acetate and lactate I: 1, 0
- glucose and glucose-1-phosphate degradation: 1, 0
- Carbon fixation pathways in prokaryotes: 1, 0
- superpathway of chorismate metabolism: 1, 0
- S-methyl-5-thio-alpha-D-ribose 1-phosphate degradation II: 1, 0
- superpathway of (Kdo)2-lipid A biosynthesis: 1, 0
- succinoglycan biosynthesis: 1, 0
- sedoheptulose bisphosphate bypass: 1, 0
- L-lysine biosynthesis I: 1, 0
- superpathway of pentose and pentitol degradation: 1, 0
- arachidonate metabolites biosynthesis: 1, 0
- Steroid hormone biosynthesis: 1, 0
- Caprolactam degradation: 1, 0
- poly(ribitol phosphate) wall teichoic acid biosynthesis I (B. subtilis): 1, 0
- acetyl-CoA fermentation to butanoate II: 1, 0
- Xylene degradation: 1, 0
- Limonene and pinene degradation: 1, 0
- Biosynthesis of ansamycins: 1, 0
- Biosynthesis of vancomycin group antibiotics: 1, 0
- colanic acid building blocks biosynthesis: 1, 0
- oxalate degradation II: 1, 0
- long-chain fatty acid activation: 1, 0
- N-Glycan biosynthesis: 1, 0
- S-adenosyl-L-methionine cycle I: 1, 0
- Glycosphingolipid biosynthesis - ganglio series: 1, 0
- Sphingolipid metabolism: 1, 0
- Penicillin and cephalosporin biosynthesis: 1, 0
- UREA CYCLE: 1, 0
- vancomycin resistance I: 1, 0
- Biosynthesis of unsaturated fatty acids: 1, 0
- Tropane, piperidine and pyridine alkaloid biosynthesis: 1, 0
- Geraniol degradation: 1, 0
- enterobacterial common antigen biosynthesis: 1, 0
- superpathway of cytosolic glycolysis (plants), pyruvate dehydrogenase and TCA cycle: 1, 0
- superpathway of fatty acid biosynthesis II (plant): 1, 0
- superpathway of branched chain amino acid biosynthesis: 1, 0
- spermine and spermidine degradation I: 1, 0
- superpathway of phospholipid biosynthesis I (bacteria): 1, 0
- Arachidonic acid metabolism: 1, 0
- Retinol metabolism: 1, 0
- Drug metabolism - cytochrome P450: 1, 0
- sulfide oxidation III (persulfide dioxygenase): 1, 0
- ketogluconate metabolism: 1, 0
- ATP biosynthesis: 1, 0
- L-leucine degradation I: 1, 0

Biomass reaction Biomass_Bacteria: 54.613 H2O + 59.98 ATP + 0.001787 NAD + 4.5e-05 NADH + 0.000335 NADPH + 0.000112 NADP + 0.000168 CoA + 0.01128 NH3 + 0.000223 FAD + 0.000223 Pyridoxal phosphate + 0.000223 S-Adenosyl-L-methionine + 0.000279 Acetyl-CoA + 0.2557 L-Glutamate + 0.000223 Heme + 0.003008 Mn2+ + 0.5953 Glycine + 0.003008 Zn2+ + 0.4991 L-Alanine + 0.2091 GTP + 0.3334 L-Lysine + 0.2342 L-Aspartate + 0.000223 GSH + 0.00376 Sulfate + 0.2874 L-Arginine + 0.1298 CTP + 0.2557 L-Glutamine + 0.2097 L-Serine + 0.000223 TPP + 0.003008 Cu2+ + 0.1493 L-Methionine + 0.1401 UTP + 0.004512 Ca2+ + 0.05523 L-Tryptophan + 0.18 L-Phenylalanine + 0.134 L-Tyrosine + 3.1e-05 Malonyl-CoA + 9.8e-05 Succinyl-CoA + 0.08899 L-Cysteine + 0.000223 Tetrahydrofolate + 0.004512 Cl- + 0.4378 L-Leucine + 0.02481 dATP + 0.03327 Putrescine + 0.0921 L-Histidine + 0.000223 5-10-Methylenetetrahydrofolate + 0.2148 L-Proline + 0.2342 L-Asparagine + 0.003008 Co2+ + 0.4119 L-Valine + 0.2465 L-Threonine + 0.000223 10-Formyltetrahydrofolate + 0.000223 Chorismate + 0.000223 Riboflavin + 0.02561 dGTP + 0.007519 Mg + 0.006744 Spermidine + 0.2823 L-Isoleucine + 0.000223 5-Methyltetrahydrofolate + 0.02561 dCTP + 0.02481 TTP + 0.000223 Siroheme + 5.5e-05 Bactoprenyl diphosphate + 0.006767 Fe2+ + 0.006767 fe3 + 0.001345 two linked disacharide tripeptide murein units (uncrosslinked, middle of chain) + 0.000605 two disacharide linked murein units, tripeptide crosslinked tetrapeptide (A2pm->D-ala) (middle of chain) + 0.005381 two linked disacharide tetrapeptide murein units (uncrosslinked, middle of chain) + 0.005448 two disacharide linked murein units, tetrapeptide corsslinked tetrapeptide (A2pm->D-ala) (middle of chain) + 0.000673 three disacharide linked murein units (tetrapeptide crosslinked tetrapeptide (A2pm->D-ala) & tetrapeptide corsslinked tetrapeptide (A2pm->D-ala)) (middle of chain) => 59.81 ADP + 58.8062 Phosphate + 0.7498 PPi + 59.81 H+ + Biomass